Glycine, serine and threonine metabolism in an organism or community that the file does not name
Subsystem of Aliivibrio_sp_A26_bc70_testmultiplegenomes (TheMEMOLab/SalmonMicrobialGenomeAtlas_SMGA), a genome-scale metabolic model of an organism or community that the file does not name. It holds 29 reactions and 39 genes.
The model file names no subsystems; reactions are grouped by the subsystem or pathway that their identifiers have in BiGG, VMH, KEGG or MetaCyc, so a group may be only a fragment of its pathway.

1. D serine ammonia lyase, EC 4.3.1.18
   D-Serine -> Pyruvate + Ammonium  (cytosol)
   Genes: Aliivibrio_sp._A26_bc70__testmultiplegenomes.RAST.CDS.4203

2. L Serine pyruvate aminotransferase, EC 2.6.1.51
   Pyruvate + L-Serine <-> L-Alanine + Hydroxypyruvate  (cytosol)
   Genes: Aliivibrio_sp._A26_bc70__testmultiplegenomes.RAST.CDS.464

3. D Glycerate NAD plus 2 oxidoreductase, EC 1.1.1.26, 1.1.1.29, 1.1.1.81
   NAD+ + glyc_R <-> H+ + NADH + Hydroxypyruvate  (cytosol)
   Genes: Aliivibrio_sp._A26_bc70__testmultiplegenomes.RAST.CDS.277

4. ATP L aspartate 4 phosphotransferase, EC 2.7.2.4
   ATP + L-Aspartate <-> ADP + 4-Phospho-L-aspartate  (cytosol)
   Genes: Aliivibrio_sp._A26_bc70__testmultiplegenomes.RAST.CDS.2811 or (Aliivibrio_sp._A26_bc70__testmultiplegenomes.RAST.CDS.597 or Aliivibrio_sp._A26_bc70__testmultiplegenomes.RAST.CDS.2345 or Aliivibrio_sp._A26_bc70__testmultiplegenomes.RAST.CDS.462 or Aliivibrio_sp._A26_bc70__testmultiplegenomes.RAST.CDS.427 or Aliivibrio_sp._A26_bc70__testmultiplegenomes.RAST.CDS.463)

5. L Aspartate 4 semialdehyde NADP plus oxidoreductase phosphorylating, EC 1.2.1.11
   H+ + NADPH + 4-Phospho-L-aspartate -> Phosphate + NADP+ + L-Aspartate 4-semialdehyde  (cytosol)
   Genes: Aliivibrio_sp._A26_bc70__testmultiplegenomes.RAST.CDS.1054 or Aliivibrio_sp._A26_bc70__testmultiplegenomes.RAST.CDS.997

6. L Homoserine NAD plus oxidoreductase, EC 1.1.1.3
   NAD+ + L-Homoserine <-> H+ + NADH + L-Aspartate 4-semialdehyde  (cytosol)
   Genes: Aliivibrio_sp._A26_bc70__testmultiplegenomes.RAST.CDS.597 or Aliivibrio_sp._A26_bc70__testmultiplegenomes.RAST.CDS.427

7. L homoserine NADP plus oxidoreductase, EC 1.1.1.3
   NADP+ + L-Homoserine <-> H+ + NADPH + L-Aspartate 4-semialdehyde  (cytosol)
   Genes: Aliivibrio_sp._A26_bc70__testmultiplegenomes.RAST.CDS.597 or Aliivibrio_sp._A26_bc70__testmultiplegenomes.RAST.CDS.427

8. O phospho L serine phosphohydrolase, EC 3.1.3.3
   H2O + O-Phospho-L-serine -> Phosphate + L-Serine  (cytosol)
   Genes: Aliivibrio_sp._A26_bc70__testmultiplegenomes.RAST.CDS.2376 or Aliivibrio_sp._A26_bc70__testmultiplegenomes.RAST.CDS.2828

9. L serine ammonia lyase, EC 4.2.1.13, 4.3.1.17, 4.3.1.19
   L-Serine -> Pyruvate + Ammonium  (cytosol)
   Genes: ((Aliivibrio_sp._A26_bc70__testmultiplegenomes.RAST.CDS.1674 or Aliivibrio_sp._A26_bc70__testmultiplegenomes.RAST.CDS.2990) and (Aliivibrio_sp._A26_bc70__testmultiplegenomes.RAST.CDS.2990 or Aliivibrio_sp._A26_bc70__testmultiplegenomes.RAST.CDS.1674)) or Aliivibrio_sp._A26_bc70__testmultiplegenomes.RAST.CDS.125

10. 5 10 Methylenetetrahydrofolate glycine hydroxymethyltransferase, EC 2.1.2.1
   H2O + Glycine + 5,10-Methylenetetrahydrofolate <-> L-Serine + 5,6,7,8-Tetrahydrofolate  (cytosol)
   Genes: Aliivibrio_sp._A26_bc70__testmultiplegenomes.RAST.CDS.2172

11. L serine hydro lyase adding 1 C indol 3 ylglycerol 3 phosphate L tryptophan and glyceraldehyde 3 phosphate forming, EC 4.2.1.20
   L-Serine + C'-(3-Indolyl)-glycerol 3-phosphate -> H2O + L-Tryptophan + Glyceraldehyde 3-phosphate  (cytosol)
   Genes: Aliivibrio_sp._A26_bc70__testmultiplegenomes.RAST.CDS.1822 and Aliivibrio_sp._A26_bc70__testmultiplegenomes.RAST.CDS.1821

12. S aminomethyldihydrolipoylprotein 6S tetrahydrofolate aminomethyltransferase ammonia forming, EC 2.1.2.10
   5,6,7,8-Tetrahydrofolate + S Aminomethyldihydrolipoylprotein -> Ammonium + 5,10-Methylenetetrahydrofolate + Dihydrolipolprotein  (cytosol)
   Genes: Aliivibrio_sp._A26_bc70__testmultiplegenomes.RAST.CDS.3239 and Aliivibrio_sp._A26_bc70__testmultiplegenomes.RAST.CDS.3241

13. dihydrolipoylprotein NAD plus oxidoreductase, EC 1.8.1.4
   NAD+ + Dihydrolipolprotein <-> H+ + NADH + Lipoylprotein  (cytosol)
   Genes: Aliivibrio_sp._A26_bc70__testmultiplegenomes.RAST.CDS.387

14. glycine lipoylprotein oxidoreductase decarboxylating and acceptor aminomethylating, EC 1.4.4.2
   H+ + Glycine + Lipoylprotein -> CO2 + S Aminomethyldihydrolipoylprotein  (cytosol)
   Genes: Aliivibrio_sp._A26_bc70__testmultiplegenomes.RAST.CDS.3238

15. ATP R glycerate 3 phosphotransferase, EC 2.7.1.31
   ATP + glyc_R -> H+ + ADP + 3-Phospho-D-glycerate  (cytosol)
   Genes: Aliivibrio_sp._A26_bc70__testmultiplegenomes.RAST.CDS.2456

16. 3 Phospho D glycerate NAD plus 2 oxidoreductase, EC 1.1.1.95
   NAD+ + 3-Phospho-D-glycerate <-> H+ + NADH + 3-Phosphohydroxypyruvate  (cytosol)
   Genes: Aliivibrio_sp._A26_bc70__testmultiplegenomes.RAST.CDS.609

17. 3 Phosphoserine 2 oxoglutarate aminotransferase, EC 2.6.1.52
   2-Oxoglutarate + O-Phospho-L-serine <-> L-Glutamate + 3-Phosphohydroxypyruvate  (cytosol)
   Genes: Aliivibrio_sp._A26_bc70__testmultiplegenomes.RAST.CDS.1957

18. ATP L homoserine O phosphotransferase, EC 2.7.1.39
   ATP + L-Homoserine -> H+ + ADP + O-Phospho-L-homoserine  (cytosol)
   Genes: Aliivibrio_sp._A26_bc70__testmultiplegenomes.RAST.CDS.598

19. O phospho L homoserine phosphate lyase adding waterL threonine forming, EC 4.2.3.1, 4.2.99.2
   H2O + O-Phospho-L-homoserine -> Phosphate + L-Threonine  (cytosol)
   Genes: Aliivibrio_sp._A26_bc70__testmultiplegenomes.RAST.CDS.599

20. L threonine acetaldehyde lyase glycine forming, EC 4.1.2.5
   L-Threonine <-> Acetaldehyde + Glycine  (cytosol)
   Genes: Aliivibrio_sp._A26_bc70__testmultiplegenomes.RAST.CDS.3572

21. L Allothreonine acetaldehyde lyase, EC 4.1.2.48, 4.1.2.49, 4.1.2.5
   L-Allo-threonine <-> Acetaldehyde + Glycine  (cytosol)
   Genes: Aliivibrio_sp._A26_bc70__testmultiplegenomes.RAST.CDS.3572

22. Acetyl CoA glycine C acetyltransferase, EC 2.3.1.29
   Acetyl-CoA + Glycine -> CoA + L-2-Amino-3-oxobutanoate  (cytosol)
   Genes: Aliivibrio_sp._A26_bc70__testmultiplegenomes.RAST.CDS.3707

23. L threonine NAD plus oxidoreductase, EC 1.1.1.103
   NAD+ + L-Threonine <-> H+ + NADH + L-2-Amino-3-oxobutanoate  (cytosol)
   Genes: Aliivibrio_sp._A26_bc70__testmultiplegenomes.RAST.CDS.3708

24. succinyl CoA glycine C succinyltransferase decarboxylating, EC 2.3.1.37
   H+ + Glycine + Succinyl-CoA -> CO2 + 5-Amino-4-oxopentanoate + CoA  (cytosol)
   Genes: unknown gene

25. L threonine ammonia lyase 2 oxobutanoate forming, EC 4.3.1.19
   L-Threonine -> Ammonium + 2-Oxobutanoate  (cytosol)
   Genes: Aliivibrio_sp._A26_bc70__testmultiplegenomes.RAST.CDS.125

26. aminoacetone oxygen oxidoreductasedeaminating, EC 1.4.3.21, 1.4.3.4
   H2O + O2 + Aminoacetone -> Hydrogen peroxide + Ammonium + Methylglyoxal  (cytosol)
   Genes: Aliivibrio_sp._A26_bc70__testmultiplegenomes.RAST.CDS.3185

27. R08557, EC 1.1.1.1
   NAD+ + Choline <-> H+ + NADH + Betaine aldehyde  (cytosol)
   Genes: Aliivibrio_sp._A26_bc70__testmultiplegenomes.RAST.CDS.2852 or (Aliivibrio_sp._A26_bc70__testmultiplegenomes.RAST.CDS.1749 or Aliivibrio_sp._A26_bc70__testmultiplegenomes.RAST.CDS.1662 or Aliivibrio_sp._A26_bc70__testmultiplegenomes.RAST.CDS.4199 or Aliivibrio_sp._A26_bc70__testmultiplegenomes.RAST.CDS.4202 or Aliivibrio_sp._A26_bc70__testmultiplegenomes.RAST.CDS.1936)

28. p cumic alcohol NAD plus oxidoreductase, EC 1.2.1.8
   H2O + NAD+ + Betaine aldehyde -> 2 H+ + NADH + Glycine betaine  (cytosol)
   Genes: Aliivibrio_sp._A26_bc70__testmultiplegenomes.RAST.CDS.2853

29. p Cumic alcohol NADP plus oxidoreductase, EC 1.2.1.8
   H2O + NADP+ + Betaine aldehyde -> 2 H+ + NADPH + Glycine betaine  (cytosol)
   Genes: Aliivibrio_sp._A26_bc70__testmultiplegenomes.RAST.CDS.2853